One subsystem of 1261070.4 (emmamglass/bacterialvaginosis_interactions), a genome-scale metabolic model of Gardnerella vaginalis JCP8481B: 14 reactions and 9 genes.
The model file names no subsystems; reactions are grouped by the subsystem or pathway that their identifiers have in BiGG, VMH, KEGG or MetaCyc, so a group may be only a fragment of its pathway.
Gene identifiers with a prefix, such as lpil:LIP_0154, appear to be sequence matches in KEGG and can belong to other species.

- 5-Formyltetrahydrofolate + ATP → ADP + Phosphate + 5-10-Methenyltetrahydrofolate in the cytosol. 5-Formyltetrahydrofolate Cyclo-Ligase (EC 6.3.3.2), encoded by lpil:LIP_0154.
- N-Formyl-GAR + 2 H+ + Tetrahydrofolate ⇌ 5-10-Methenyltetrahydrofolate + GAR + H2O in the cytosol. N2-Formyl-N1-(5-phospho-D-ribosyl)glycinamide formyltransferase (EC 2.1.2.2), encoded by gva:HMPREF0424_1029.
- H+ + 10-Formyltetrahydrofolate ⇌ H2O + 5-10-Methenyltetrahydrofolate in the cytosol. Methenyltetrahydrofolate Cyclohydrolase (EC 3.5.4.9), encoded by gva:HMPREF0424_0600.
- NADPH + 5-10-Methenyltetrahydrofolate ⇌ NADP + 5-10-Methylenetetrahydrofolate in the cytosol. Methylenetetrahydrofolate Dehydrogenase (Nadp+) (EC 1.5.1.5), encoded by gva:HMPREF0424_0600.
- NADH + H+ + 5-10-Methylenetetrahydrofolate ⇌ NAD + 5-Methyltetrahydrofolate in the cytosol. 5-Methyltetrahydrofolate:Nad+ Oxidoreductase (EC 1.5.1.20), encoded by gva:HMPREF0424_0933.
- NADPH + H+ + 5-10-Methylenetetrahydrofolate ⇌ NADP + 5-Methyltetrahydrofolate in the cytosol. 5,10-methylenetetrahydrofolate reductase (FADH)-(NADP) (EC 1.5.1.20), encoded by gva:HMPREF0424_0933.
- 10-Formyltetrahydrofolate + L-Methionyl-tRNA ⇌ Tetrahydrofolate + N-Formylmethionyl-tRNA + H+ in the cytosol. 10-Formyltetrahydrofolate:L-methionyl-tRNA N-formyltransferase (EC 2.1.2.9), encoded by gva:HMPREF0424_0899 or tmr:Tmar_0918 or thep:DYI95_004580.
- Folate + 2 NADPH + 2 H+ ⇌ 2 NADP + Tetrahydrofolate in the cytosol. 5,6,7,8-Tetrahydrofolate:Nadp+ Oxidoreductase (EC 1.5.1.3), encoded by gva:HMPREF0424_0405.
- NADP + Tetrahydrofolate ⇌ NADPH + H+ + Dihydrofolate in the cytosol. 5,6,7,8-tetrahydrofolate:NADP+ oxidoreductase (EC 1.5.1.3), encoded by gva:HMPREF0424_0405.
- Dihydrofolate + NAD ⇌ NADH + H+ + Folate in the cytosol. Dihydrofolate:NAD+ oxidoreductase (EC 1.5.1.3), encoded by gva:HMPREF0424_0405.
- 2 NAD + Tetrahydrofolate ⇌ 2 NADH + 2 H+ + Folate in the cytosol. 5,6,7,8-Tetrahydrofolate:NAD+ oxidoreductase (EC 1.5.1.3), encoded by gva:HMPREF0424_0405.
- NADP + Dihydrofolate ⇌ NADPH + H+ + Folate in the cytosol. Dihydrofolate:NADP+ oxidoreductase (EC 1.5.1.3), encoded by gva:HMPREF0424_0405.
- NADH + H+ + Dihydrofolate ⇌ NAD + Tetrahydrofolate in the cytosol. 5,6,7,8-Tetrahydrofolate:NAD+ oxidoreductase (EC 1.5.1.3), encoded by gva:HMPREF0424_0405.
- ATP + Formate + Tetrahydrofolate ⇌ ADP + Phosphate + 10-Formyltetrahydrofolate in the cytosol. Formate--Tetrahydrofolate Ligase (EC 6.3.4.3), encoded by gva:HMPREF0424_1261.

Genes: gva:HMPREF0424_0899, tmr:Tmar_0918, thep:DYI95_004580, gva:HMPREF0424_1029, gva:HMPREF0424_0405, gva:HMPREF0424_0933, lpil:LIP_0154, gva:HMPREF0424_0600, gva:HMPREF0424_1261

Subsystem: One carbon pool by folate